EMBL GEMs Clostridium phoceensis GD3: Folate Metabolism
Organism: Clostridium phoceensis GD3
14 reactions and 11 genes.
The model file names no subsystems; reactions are grouped by the subsystem or pathway that their identifiers have in BiGG, VMH, KEGG or MetaCyc, so a group may be only a fragment of its pathway.

1. Formimidoyltransferase cyclodeaminase reversible, EC 4.3.1.4
   2 H+ + 5forthf c -> 5,10-Methenyltetrahydrofolate + Ammonium  (cytosol)

2. Methenyltetrahydrofolate cyclohydrolase, EC 3.5.4.9
   H2O + 5,10-Methenyltetrahydrofolate <-> 10-Formyltetrahydrofolate + H+  (cytosol)
   Genes: WP_050624469.1 or WP_050624471.1 or WP_050625485.1

3. Methylenetetrahydrofolate dehydrogenase (NADP), EC 1.5.1.5
   5,10-Methylenetetrahydrofolate + NADP+ <-> 5,10-Methenyltetrahydrofolate + NADPH  (cytosol)
   Genes: WP_050624469.1 or WP_050625485.1

4. Tetrahydrofolate aminomethyltransferase, EC 2.1.2.10
   H2O + 5,10-Methenyltetrahydrofolate -> 5-Formyltetrahydrofolate + H+  (cytosol)
   Genes: WP_050624037.1

5. 5 formethyltetrahydrofolate cyclo ligase, EC 6.3.3.2
   5-Formyltetrahydrofolate + ATP -> ADP + 5,10-Methenyltetrahydrofolate + Phosphate  (cytosol)
   Genes: WP_050623538.1

6. 5-Formyltetrahydrofolate, EC 2.1.2.5
   5-Formyltetrahydrofolate + L-Glutamate + H+ -> 5,6,7,8-Tetrahydrofolate + N-Formyl-L-glutamate  (cytosol)
   Genes: WP_050624477.1

7. Formate-tetrahydrofolate ligase, EC 6.3.4.3
   ATP + Formate + 5,6,7,8-Tetrahydrofolate -> 10-Formyltetrahydrofolate + ADP + Phosphate  (cytosol)
   Genes: WP_050625473.1

8. Formimidoyltransferase cyclodeaminase, EC 4.3.1.4
   L-Glutamate + 5forthf c <-> H+ + 5,6,7,8-Tetrahydrofolate + N-Formimidoyl-L-glutamate  (cytosol)
   Genes: WP_050624477.1

9. Glycolaldehyde dehydrogenase, EC 1.2.1.21
   Glycolaldehyde + H2O + NAD+ -> Glycolate + 2 H+ + NADH  (cytosol)
   Genes: WP_050624605.1

10. Methylenetetrahydrofolate dehydrogenase  NAD, EC 1.5.1.15
   5,10-Methylenetetrahydrofolate + NAD+ -> 5,10-Methenyltetrahydrofolate + NADH  (cytosol)
   Genes: WP_050622823.1 or WP_050625485.1

11. 5,10-methylenetetrahydrofolate reductase (NADH), EC 1.5.1.20
   2 H+ + 5,10-Methylenetetrahydrofolate + NADH -> 5-Methyltetrahydrofolate + NAD+  (cytosol)
   Genes: WP_050623405.1

12. 5,10-methylenetetrahydrofolate reductase (NADH), EC 1.5.1.20
   H+ + 5,10-Methylenetetrahydrofolate + NADH -> 5-Methyltetrahydrofolate + NAD+  (cytosol)
   Genes: WP_050623405.1

13. Dihydrofolate reductase
   7,8-Dihydrofolate + NADP+ <-> NADPH + Folate  (cytosol)
   Genes: WP_050623611.1

14. Folate reductase, EC 1.5.1.3
   NADPH + Folate -> 7,8-Dihydrofolate + NADP+  (cytosol)
   Genes: WP_050623611.1